AGORA2 Helicobacter pylori Hp P 30: Purine catabolism
Organism: Helicobacter pylori Hp P 30
12 reactions and 11 genes.
Reactions are grouped by the subsystem they have in other AGORA2 strains.

1. 5-Hydroxyisourate amidohydrolase
   5-Hydroxyisourate + Water ⇌ 5-Hydroxy-2-oxo-4-ureido-2,5-dihydro-1H-imidazole-5-carboxylate + proton  (cytoplasm)
   Genes: WP_000924897.1 or WP_000406691.1 or AYS07_RS05680 or AYS07_RS04385

2. Adenosine Deaminase, EC 3.5.4.4
   Adenosine + Water + proton → Inosine + Ammonium  (cytoplasm)
   Genes: WP_025446736.1

3. Purine-Nucleoside Phosphorylase (Inosine), EC 2.4.2.1, 2.4.2.15
   Inosine + hydrogenphosphate ⇌ Hypoxanthine + alpha-D-Ribose 1-phosphate  (cytoplasm)
   Genes: AYS07_RS02585 or WP_000725449.1 or WP_000187661.1 or WP_000453291.1

4. Purine-Nucleoside Phosphorylase (Deoxyinosine), EC 2.4.2.1, 2.4.2.4
   Deoxyinosine + hydrogenphosphate ⇌ 2-Deoxy-D-ribose 1-phosphate + Hypoxanthine  (cytoplasm)
   Genes: AYS07_RS02585 or WP_000725449.1 or WP_000187661.1

5. Purine-Nucleoside Phosphorylase (Deoxyadenosine), EC 2.4.2.1
   2-deoxyadenosine + hydrogenphosphate ⇌ 2-Deoxy-D-ribose 1-phosphate + Adenine  (cytoplasm)
   Genes: AYS07_RS02585 or WP_000187661.1 or WP_000725449.1

6. Purine-Nucleoside Phosphorylase (Deoxyguanosine), EC 2.4.2.1, 2.4.2.4
   Deoxyguanosine + hydrogenphosphate ⇌ 2-Deoxy-D-ribose 1-phosphate + Guanine  (cytoplasm)
   Genes: AYS07_RS02585 or WP_000725449.1 or WP_000187661.1

7. Guanine Deaminase, EC 3.5.4.3
   Guanine + Water + proton → Ammonium + Xanthine  (cytoplasm)
   Genes: WP_025446736.1

8. Xanthine phosphoribosyltransferase, reversible, EC 2.4.2.22, 2.4.2.8
   Diphosphate + Xanthosine 5-phosphate ⇌ 5-Phospho-alpha-D-ribose 1-diphosphate + Xanthine  (cytoplasm)
   Genes: AYS07_RS06430

9. Purine-Nucleoside Phosphorylase (Guanosine), EC 2.4.2.1, 2.4.2.15
   Guanosine + hydrogenphosphate ⇌ Guanine + alpha-D-Ribose 1-phosphate  (cytoplasm)
   Genes: AYS07_RS02585 or WP_000725449.1 or WP_000187661.1 or WP_000453291.1

10. Purine nucleoside:orthophosphate ribosyltransferase
   Nebularine + hydrogenphosphate ⇌ Purine + alpha-D-Ribose 1-phosphate  (cytoplasm)
   Genes: WP_000187661.1 or WP_000725449.1

11. 5-Ureido-4-imidazole carboxylate hydrolase
   5-Ureido-4-imidazole carboxylate + Water + 2 proton ⇌ 4-Amino-5-imidazolecarboxylic acid + Carbon dioxide + Ammonium  (cytoplasm)
   Genes: AYS07_RS01440

12. Ureidoglycine aminohydrolase, EC 3.5.3.26
   Water + Ureidoglycine ⇌ Ammonium + (-)-Ureidoglycolate  (cytoplasm)
   Genes: AYS07_RS01440

Genes: WP_000924897.1, WP_000406691.1, AYS07_RS05680, AYS07_RS04385, WP_025446736.1, WP_000187661.1, WP_000725449.1, AYS07_RS02585, WP_000453291.1, AYS07_RS01440, AYS07_RS06430